EMBL GEMs Staphylococcus pettenkoferi FDAARGOS 288: Histidine metabolism
Organism: Staphylococcus pettenkoferi FDAARGOS 288
5 reactions and 5 genes.
The model file names no subsystems; reactions are grouped by the subsystem or pathway that their identifiers have in BiGG, VMH, KEGG or MetaCyc, so a group may be only a fragment of its pathway.

1. Histidase r (HISDr), EC 4.3.1.3
   L-Histidine -> Ammonium + Urocanate  (cytosol)
   Genes: WP_002472747.1

2. Urocanase (URCN), EC 4.2.1.49
   H2O + Urocanate -> 4-Imidazolone-5-propanoate  (cytosol)
   Genes: WP_049412315.1

3. Imidazolonepropionase (IZPN), EC 3.5.2.7
   H2O + 4-Imidazolone-5-propanoate -> H+ + N-Formimidoyl-L-glutamate  (cytosol)
   Genes: WP_002471847.1

4. Formimidoylglutamase (FGLU), EC 3.5.3.8
   H+ + H2O + N-Formimidoyl-L-glutamate -> L-Glutamate + Formamide  (cytosol)
   Genes: WP_002471849.1

5. Phosphoribosylpyrophosphate synthetase (PRPPS), EC 2.7.6.1
   ATP + Alpha-D-Ribose 5-phosphate <-> AMP + H+ + 5-Phospho-alpha-D-ribose 1-diphosphate  (cytosol)
   Genes: I6I28_RS07170 [WP_002473064_1]